One subsystem of Leaf220 (apachecolab/GEM-Generation-Pipeline), a genome-scale metabolic model of an organism or community that the file does not name: 17 reactions and 16 genes.

1. Homoserine O trans acetylase, EC 2.3.1.31
   Acetyl-CoA + L-Homoserine => O Acetyl L homoserine + Coenzyme A  (cytosol)
   Genes: WP_055842050.1 or (WP_055842549.1 and WP_055843049.1)

2. O acetylhomoserine  thiol  lyase, EC 2.5.1.49
   O Acetyl L homoserine + Hydrogen sulfide => Acetate + H+ + L-Homocysteine  (cytosol)
   Genes: WP_055838048.1 or WP_055842050.1

3. Homocysteine S-methyltransferase, EC 2.1.1.10
   S-Adenosyl-L-methionine + L-Homocysteine => S-Adenosyl-L-homocysteine + H+ + L-Methionine  (cytosol)
   Genes: WP_055840561.1

4. Methionine adenosyltransferase, EC 2.5.1.6
   ATP + H_2O + L-Methionine => S-Adenosyl-L-methionine + Phosphate + Diphosphate  (cytosol)
   Genes: WP_055840299.1

5. Methionine synthase, EC 2.1.1.13
   5-Methyltetrahydrofolate + L-Homocysteine => H+ + L-Methionine + 5,6,7,8-Tetrahydrofolate  (cytosol)
   Genes: WP_055838374.1 or WP_236698354.1

6. Serine O-acetyltransferase, EC 2.3.1.30
   Acetyl-CoA + L-Serine <=> O-Acetyl-L-serine + Coenzyme A  (cytosol)
   Genes: WP_055838239.1

7. O3-Acetyl-L-serine acetate-lyase (adding hydrogen sulfide), cytosol, EC 2.5.1.47
   O-Acetyl-L-serine + Selenide => Acetate + Selenocysteine  (cytosol)
   Genes: WP_055833517.1

8. Cysteine synthase, EC 2.5.1.47, 2.5.1.65
   O-Acetyl-L-serine + Hydrogen sulfide => Acetate + L-Cysteine + H+  (cytosol)
   Genes: WP_055833517.1 or WP_055840639.1 or WP_055842050.1

9. Cysteine Desulfhydrase, EC 4.4.1.1, 4.4.1.28, 4.4.1.8
   L-Cysteine + H_2O => Hydrogen sulfide + Ammonium + Pyruvate  (cytosol)
   Genes: WP_055838674.1

10. O-succinylhomoserine lyase (L-cysteine), EC 2.5.1.48
   L-Cysteine + O-Succinyl-L-homoserine => L-Cystathionine + H+ + Succinate  (cytosol)
   Genes: WP_055842050.1

11. Cystathionine b-lyase, EC 4.4.1.8
   L-Cystathionine + H_2O => L-Homocysteine + Ammonium + Pyruvate  (cytosol)
   Genes: WP_055838674.1

12. O-acetyl-L-serine sulfhydrylase, EC 2.5.1.47
   O-Acetyl-L-serine + Thiosulfate => Acetate + S-Sulfo-L-cysteine  (cytosol)
   Genes: WP_055833517.1 or WP_055840639.1

13. Sulfite reductase (NADPH2), EC 1.8.1.2
   5 H+ + 3 Nicotinamide adenine dinucleotide phosphate - reduced + Sulfite => 3 H_2O + Hydrogen sulfide + 3 Nicotinamide adenine dinucleotide phosphate  (cytosol)
   Genes: WP_055839128.1 or (WP_055839128.1 and WP_055843260.1)

14. Enolase-phosphatase E1, EC 3.1.3.77
   2,3-diketo-5-methylthio-1-phosphopentane + H_2O => 1,2-Dihydroxy-5-(methylthio)pent-1-en-3-one + Phosphate  (cytosol)

15. 1;2-dihydroxy-3-keto-5-methylthiopentene dioxygenase, EC 1.13.11.54
   1,2-Dihydroxy-5-(methylthio)pent-1-en-3-one + O_2 => 2-keto-4-methylthiobutyrate + Formate + 2 H+  (cytosol)
   Genes: WP_055840991.1

16. 2-keto-4-methylthiobutyrate transamination, EC 2.6.1.5, 2.6.1.57
   2-keto-4-methylthiobutyrate + L-Glutamate => 2-Oxoglutarate + L-Methionine  (cytosol)
   Genes: WP_055837938.1

17. 5 deoxyribos 5 ylhomocysteinase, EC 4.4.1.21
   H_2O + S-Ribosyl-L-homocysteine => L-Homocysteine + D-Ribose  (cytosol)

Genes: WP_055833517.1, WP_055838048.1, WP_055842050.1, WP_055840991.1, WP_055838674.1, WP_055840639.1, WP_055840561.1, WP_055842549.1, WP_055843049.1, WP_055840299.1, WP_055838374.1, WP_236698354.1, WP_055838239.1, WP_055839128.1, WP_055843260.1, WP_055837938.1

Subsystem: Methionine and cysteine metabolism